Phycisphaera-mikurensis (paromita98/RECONSTRUCTION-OF-GENOME-SCALE-METABOLIC-MODEL): formaldehyde oxidation I
Organism: Phycisphaera mikurensis
8 reactions and 2 genes.

1. D-glucose-6-phosphate aldose-ketose-isomerase (rxn00558_c0), EC 5.3.1.9
   D-glucose-6-phosphate <=> D-fructose-6-phosphate  (cytosol)
   Genes: NC_017080_1_3277846_3279411

2. beta-D-Glucose 6-phosphate ketol-isomerase (rxn02380_c0), EC 5.3.1.9
   beta-D-Glucose 6-phosphate <=> D-fructose-6-phosphate  (cytosol)
   Genes: NC_017080_1_3277846_3279411

3. D-glucose-6-phosphate:NADP+ 1-oxidoreductase (rxn00604_c0), EC 1.1.1.49
   NADP + D-glucose-6-phosphate <=> H+ + NADPH + 6-phospho-D-glucono-1-5-lactone  (cytosol)
   Genes: NC_017080_1_2971186_2969708

4. 6-Phospho-D-glucono-1,5-lactone lactonohydrolase (rxn01476_c0), EC 3.1.1.31
   H2O + 6-phospho-D-glucono-1-5-lactone => H+ + 6-Phospho-D-gluconate  (cytosol)

5. beta-D-Glucose-6-phosphate:NADP+ 1-oxoreductase (rxn01975_c0), EC 1.1.1.49
   NADP + beta-D-Glucose 6-phosphate <=> H+ + NADPH + 6-phospho-D-glucono-1-5-lactone  (cytosol)
   Genes: NC_017080_1_2971186_2969708

6. D-glucose-6-phosphate:NADP+ 1-oxidoreductase (rxn15072_c0), EC 1.1.1.49
   NADP + 6-O-phosphonato-alpha-D-glucopyranose <=> H+ + NADPH + 6-phospho-D-glucono-1-5-lactone  (cytosol)
   Genes: NC_017080_1_2971186_2969708

7. alpha-D-Glucose 6-phosphate ketol-isomerase (rxn01977_c0), EC 5.3.1.9
   D-glucose-6-phosphate <=> beta-D-Glucose 6-phosphate  (cytosol)
   Genes: NC_017080_1_3277846_3279411

8. alpha-D-Glucose 6-phosphate ketol-isomerase (rxn15364_c0), EC 5.3.1.9
   6-O-phosphonato-alpha-D-glucopyranose <=> 6-O-phosphonato-beta-D-fructofuranose  (cytosol)
   Genes: NC_017080_1_3277846_3279411